AGORA 1.03 Listeria monocytogenes SLCC 2378: Glycine, serine, alanine, and threonine metabolism
Organism: Listeria monocytogenes SLCC 2378
19 reactions and 20 genes.

1. L-2-amino-3-oxobutanoate decarboxylation (spontaneous), EC 1.1.1.381
   L-2-amino-3-oxobutanoic acid + H+ -> ammonioacetone + CO2  (cytosol)

2. aspartate kinase, irreversible
   L-aspartate(1-) + ATP -> 4-Phospho-L-aspartate + ADP  (cytosol)
   Genes: 879088.6.peg.1248 or 879088.6.peg.1457 or 879088.6.peg.2381

3. aspartate-semialdehyde dehydrogenase, EC 1.2.1.11
   L-Aspartate 4-semialdehyde + NADP+ + phosphate <-> 4-Phospho-L-aspartate + H+ + NADPH  (cytosol)
   Genes: 879088.6.peg.1458

4. glycerate dehydrogenase
   H+ + 3-hydroxypyruvate + NADH <-> D-glycerate + NAD+  (cytosol)
   Genes: 879088.6.peg.97

5. Glycerate dehydrogenase (NADP)
   H+ + 3-hydroxypyruvate + NADPH <-> D-glycerate + NADP+  (cytosol)
   Genes: 879088.6.peg.97

6. homoserine dehydrogenase (NADH)
   L-homoserine + NAD+ <-> L-Aspartate 4-semialdehyde + H+ + NADH  (cytosol)
   Genes: 879088.6.peg.2556

7. homoserine dehydrogenase (NADPH), EC 1.1.1.3
   L-homoserine + NADP+ <-> L-Aspartate 4-semialdehyde + H+ + NADPH  (cytosol)
   Genes: 879088.6.peg.2556

8. homoserine kinase, EC 2.7.1.39
   ATP + L-homoserine -> ADP + H+ + O-phosphonato-L-homoserine(2-)  (cytosol)
   Genes: 879088.6.peg.205 or 879088.6.peg.2554

9. Threonine Synthase, EC 4.2.3.1
   H2O + O-phosphonato-L-homoserine(2-) -> phosphate + L-threonine  (cytosol)
   Genes: 879088.6.peg.2555

10. Threonine aldolase
   L-threonine -> acetaldehyde + Glycine  (cytosol)
   Genes: 879088.6.peg.332

11. glycine-cleavage complex, EC 1.4.4.2
   Glycine + H+ + Lipoylprotein -> S-Aminomethyldihydrolipoylprotein + CO2  (cytosol)
   Genes: 879088.6.peg.1369 or 879088.6.peg.1370

12. glycine cleavage complex, EC 2.1.2.10
   S-Aminomethyldihydrolipoylprotein + 5,6,7,8-Tetrahydrofolate -> Dihydrolipolprotein + 5,10-Methylenetetrahydrofolate + Ammonium  (cytosol)
   Genes: 879088.6.peg.2432 and 879088.6.peg.1368

13. glycine-cleavage complex, EC 1.8.1.4
   Dihydrolipolprotein + NAD+ -> H+ + Lipoylprotein + NADH  (cytosol)
   Genes: (879088.6.peg.2432 and 879088.6.peg.1369 and 879088.6.peg.1370) or (879088.6.peg.2432)

14. Glycine Hydroxymethyltransferase, Reversible, EC 2.1.2.1
   L-serine + 5,6,7,8-Tetrahydrofolate <-> Glycine + H2O + 5,10-Methylenetetrahydrofolate  (cytosol)
   Genes: 879088.6.peg.2548

15. L-Threonine Deaminase, EC 4.3.1.19
   L-threonine -> 2-Oxobutanoate + Ammonium  (cytosol)
   Genes: 879088.6.peg.2010

16. 3-Phospho-D-glycerateNAD+ 2-oxidoreductase
   3-Phospho-D-glycerate + NAD+ <-> 3-phosphonatooxypyruvate(3-) + H+ + NADH  (cytosol)
   Genes: 879088.6.peg.1708 or 879088.6.peg.2851

17. Phosphoserine Transaminase, EC 2.6.1.52
   3-phosphonatooxypyruvate(3-) + L-glutamate(1-) -> 2-Oxoglutarate + O-Phospho-L-serine  (cytosol)
   Genes: 879088.6.peg.2852

18. Phosphoserine Phosphatase (L-Serine), EC 3.1.3.3
   H2O + O-Phospho-L-serine -> phosphate + L-serine  (cytosol)
   Genes: 879088.6.peg.917

19. phosphoserine phosphatase (d_Serine), EC 3.1.3.3
   H2O + D-O-Phosphoserine -> phosphate + D-serine  (cytosol)
   Genes: 879088.6.peg.917

Genes: 879088.6.peg.1458, 879088.6.peg.1248, 879088.6.peg.1457, 879088.6.peg.2381, 879088.6.peg.1369, 879088.6.peg.1370, 879088.6.peg.2432, 879088.6.peg.1368, 879088.6.peg.2548, 879088.6.peg.97, 879088.6.peg.2556, 879088.6.peg.205, 879088.6.peg.2554, 879088.6.peg.1708, 879088.6.peg.2851, 879088.6.peg.2852, 879088.6.peg.917, 879088.6.peg.332, 879088.6.peg.2010, 879088.6.peg.2555